Pathway: Sulfur relay system - Halorubrum sp. CBA1229
KEGG pathway halq04122
Organism: Halorubrum sp. CBA1229 (Prokaryotes > Archaea > Methanobacteriota > Halorubrum)
Projected from a reference pathway through KEGG orthologs, so not all of it need apply to this organism.
Class: Genetic Information Processing > Folding, sorting and degradation

[Interactions and regulation (reference wiring, genes placed by orthology)]
* Hrr1229_012225 [moaD]/Hrr1229_014025 [moaD]/Hrr1229_015435 [moaD] activates Hrr1229_008940 [MOCS2B].

[Genes]
* Hrr1229_013695: sulfurtransferase [K01011; EC 2.8.1.1, 2.8.1.2]
* Hrr1229_015465: rhodanese [K01011; EC 2.8.1.1, 2.8.1.2]
* Hrr1229_010920: sulfurtransferase TusA family protein [K04085; EC 2.8.1.-]
* Hrr1229_008940: molybdopterin synthase [K03635; EC 2.8.1.12]
* moaA (Hrr1229_010240): GTP 3',8-cyclase MoaA [K03639; EC 4.1.99.22]
* Hrr1229_012225: MoaD/ThiS family protein [K03636]
* Hrr1229_014025: MoaD/ThiS family protein [K03636]
* Hrr1229_015435: MoaD/ThiS family protein [K03636]
* moaC (Hrr1229_015555): cyclic pyranopterin monophosphate synthase MoaC [K03637; EC 4.6.1.17]
* Hrr1229_011565: molybdenum cofactor biosynthesis protein MoaB [K03638; EC 2.7.7.75]
* Hrr1229_004405: MoaD/ThiS family protein [K03154]
